One subsystem of AGORA2 Escherichia coli 90 0091, a genome-scale metabolic model of Escherichia coli 90 0091, version 2.01: 6 reactions and 2 genes.

reaction | equation | compartment | EC | gene rule | PMID
7-alpha-hydroxysteroid dehydrogenase | Cholate + NAD+ ⇌ 3alpha,12alpha-Dihydroxy-7-oxo-5beta-cholanate + H+ + NADH | cytosol | - | - | -
7-alpha hydroxysteroid dehydrogenase, NAD+ dependent, cholate specific, periplasmatic | Cholate [periplasm] + NAD+ [cytosol] ⇌ 3alpha,12alpha-Dihydroxy-7-oxo-5beta-cholanate [periplasm] + H+ [cytosol] + NADH [cytosol] | several | - | - | -
7-alpha hydroxysteroid dehydrogenase, NAD+ dependent, chenodeoxycholate specific, periplasmatic | chenodeoxycholate [periplasm] + NAD+ [cytosol] ⇌ 7-Dehydrochenodeoxycholate [periplasm] + H+ [cytosol] + NADH [cytosol] | several | - | - | -
Glycodeoxycholate hydrolysis by bile salt hydrolase (EC 3.5.1.24), periplasmatic | Glycodeoxycholic Acid + H2O → deoxycholic acid + Glycine + H+ | periplasm | - | - | -
rxn03289 | 3alpha,7alpha,12alpha,24-Tetrahydroxy-5beta-cholestanoyl-CoA + NAD+ ⇌ 3alpha,7alpha,12alpha-trihydroxy-24-oxo-5beta-cholestan-26-oyl-CoA(4-) + H+ + NADH | cytosol | - | BC08_RS26830 or BC08_RS18135 | -
Taurodeoxycholate hydrolysis by bile salt hydrolase (EC 3.5.1.24), periplasmatic | H2O + Taurodeoxycholic acid → deoxycholic acid + Taurine | periplasm | - | - | -

Genes: BC08_RS26830, BC08_RS18135

Subsystem: Bile acid metabolism